Cardiolipin Biosynthesis CL(15:0/a-15:0/i-17:0/i-22:0) (SMP0663073)

Organism: Rattus norvegicus
Category: Metabolite Pathway / Metabolic
Propagated by homology from SMP0222561

Summary
Cardiolipin (CL) is an important component of the inner mitochondrial membrane where it constitutes about 20% of the total lipid composition. It is essential for the optimal function of numerous enzymes that are involved in mitochondrial energy metabolism (Wikipedia). Cardiolipin biosynthesis occurs mainly in the mitochondria, but there also exists an alternative synthesis route for CDP-diacylglycerol that takes place in the endoplasmic reticulum. This second route may supplement this pathway. All membrane-localized enzymes are coloured dark green in the image. First, dihydroxyacetone phosphate (or glycerone phosphate) from glycolysis is used by the cytosolic enzyme glycerol-3-phosphate dehydrogenase [NAD(+)] to synthesize sn-glycerol 3-phosphate. Second, the mitochondrial outer membrane enzyme glycerol-3-phosphate acyltransferase esterifies an acyl-group to the sn-1 position of sn-glycerol 3-phosphate to form 1-acyl-sn-glycerol 3-phosphate (lysophosphatidic acid or LPA). Third, the enzyme 1-acyl-sn-glycerol-3-phosphate acyltransferase converts LPA into phosphatidic acid (PA or 1,2-diacyl-sn-glycerol 3-phosphate) by esterifying an acyl-group to the sn-2 position of the glycerol backbone. PA is then transferred to the inner mitochondrial membrane to continue cardiolipin synthesis. Fourth, magnesium-dependent phosphatidate cytidylyltransferase catalyzes the conversion of PA into CDP-diacylglycerol. Fifth, CDP-diacylglycerol--glycerol-3-phosphate 3-phosphatidyltransferase synthesizes phosphatidylglycerophosphate (PGP). Sixth, phosphatidylglycerophosphatase and protein-tyrosine phosphatase dephosphorylates PGP to form phosphatidylglycerol (PG). Last, cardiolipin synthase catalyzes the synthesis of cardiolipin by transferring a phosphatidyl group from a second CDP-diacylglycerol to PG. It requires a divalent metal cation cofactor.

References
PMID 15057822, PMID 22673903, PMID 15489334, PMID 15632090